Butirosin and neomycin biosynthesis in Shewanella halifaxensis (strain HAW-EB4)
Subsystem of Path2Models BMID000000140779, a genome-scale metabolic model of Shewanella halifaxensis (strain HAW-EB4). It holds 2 reactions and 9 genes.
The model assigns no subsystems; reactions are grouped by the KEGG pathway of their KEGG reaction, so a group may be only a fragment of its pathway. Arrows are two-way because the pipeline did not curate directions.

1. FMNH2:NAD+ oxidoreductase (MNXR55427_i), EC 1.5.1.-, 1.5.1.29, 1.5.1.39, 1.5.1.41, 1.5.1.42
   2 H(+) + NADH(2-) + flavin mononucleotide ⇌ FMNH2 + NAD(+)  (intracellular)
   Genes: Shal_0584 or MetaCyc_GH1X_192_MONOMER or MetaCyc_GH1X_972_MONOMER or MetaCyc_GH1X_2112_MONOMER or MetaCyc_GH1X_2189_MONOMER or MetaCyc_GH1X_2202_MONOMER

2. FMNH2:NADP+ oxidoreductase (MNXR55424_i), EC 1.5.1.-, 1.5.1.29, 1.5.1.38, 1.5.1.39
   2 H(+) + flavin mononucleotide + NADPH ⇌ FMNH2 + NADP(+)  (intracellular)
   Genes: Shal_0584 or MetaCyc_GH1X_594_MONOMER or MetaCyc_GH1X_955_MONOMER or MetaCyc_GH1X_3407_MONOMER

Genes: Shal_0584, MetaCyc_GH1X_192_MONOMER, MetaCyc_GH1X_972_MONOMER, MetaCyc_GH1X_2112_MONOMER, MetaCyc_GH1X_2189_MONOMER, MetaCyc_GH1X_2202_MONOMER, MetaCyc_GH1X_594_MONOMER, MetaCyc_GH1X_955_MONOMER, MetaCyc_GH1X_3407_MONOMER